Pyrimidine metabolism in Parahaemophilus pittmaniae
Subsystem of 249188.3 (emmamglass/ProbioticsAndWomensHealth), a genome-scale metabolic model of Parahaemophilus pittmaniae. It holds 65 reactions and 40 genes.
The model file names no subsystems; reactions are grouped by the subsystem or pathway that their identifiers have in BiGG, VMH, KEGG or MetaCyc, so a group may be only a fragment of its pathway.
Gene identifiers with a prefix, such as hpit:NCTC13334_00690, appear to be sequence matches in KEGG and can belong to other species.

- 2',3'-Cyclic UMP + H2O <-> 3'-UMP + H+ in the cytosol. 2',3'-Cyclic UMP 3'-nucleotidohydrolase (EC 3.1.4.16), encoded by hpit:NCTC13334_00690.
- H2O + 3'-UMP -> Uridine + Phosphate in the cytosol. 3'-nucleotidase (3'-UMP) (EC 3.1.3.6), encoded by hpit:NCTC13334_00690.
- ITP + Uridine <-> H+ + IDP + UMP in the cytosol. ITP:uridine 5'-phosphotransferase (EC 2.7.1.48), encoded by hpit:NCTC13334_01851.
- ITP + Cytidine <-> CMP + H+ + IDP in the cytosol. ITP:cytidine 5'-phosphotransferase (EC 2.7.1.48), encoded by hpit:NCTC13334_01851.
- H2O + UMP -> Phosphate + Uridine in the cytosol. Rxnqt-4150 (EC 3.1.3.5), encoded by hpit:NCTC13334_01206 or hpit:NCTC13334_00295 or bana:BARAN1_0251.
- Uridine + dUTP <-> H+ + UMP + dUDP in the cytosol. dUTP:uridine 5'-phosphotransferase (EC 2.7.1.48), encoded by hpit:NCTC13334_01851.
- ATP + H+ + UMP <-> ADP + UDP in the cytosol. Ump Kinase (EC 2.7.4.14, 2.7.4.22, 2.7.4.4), encoded by hpit:NCTC13334_00828 or hpit:NCTC13334_01410.
- dGTP + Uridine <-> H+ + UMP + dGDP in the cytosol. dGTP:uridine 5'-phosphotransferase (EC 2.7.1.48), encoded by hpit:NCTC13334_01851.
- GTP + Uridine <-> GDP + H+ + UMP in the cytosol. GTP:uridine 5'-phosphotransferase (EC 2.7.1.48), encoded by hpit:NCTC13334_01851.
- UTP + Uridine <-> UDP + H+ + UMP in the cytosol. UTP:uridine 5'-phosphotransferase (EC 2.7.1.48), encoded by hpit:NCTC13334_01851.
- Uridine + dCTP <-> H+ + UMP + dCDP in the cytosol. dCTP:uridine 5'-phosphotransferase (EC 2.7.1.48), encoded by hpit:NCTC13334_01851.
- Uridine + TTP <-> H+ + UMP + dTDP in the cytosol. dTTP:uridine 5'-phosphotransferase (EC 2.7.1.48), encoded by hpit:NCTC13334_01851.
- ATP + Uridine <-> ADP + H+ + UMP in the cytosol. ATP:uridine 5'-phosphotransferase (EC 2.7.1.48), encoded by hpit:NCTC13334_01851.
- dATP + Uridine <-> H+ + UMP + dADP in the cytosol. dATP:uridine 5'-phosphotransferase (EC 2.7.1.48), encoded by hpit:NCTC13334_01851.
- dATP + Cytidine <-> CMP + H+ + dADP in the cytosol. dATP:cytidine 5'-phosphotransferase (EC 2.7.1.48), encoded by hpit:NCTC13334_01851.
- TTP + Cytidine <-> dTDP + CMP + H+ in the cytosol. dTTP:cytidine 5'-phosphotransferase (EC 2.7.1.48), encoded by hpit:NCTC13334_01851.
- ATP + H+ + dTMP <-> ADP + dTDP in the cytosol. Thymidylate Kinase (EC 2.7.4.12, 2.7.4.13, 2.7.4.9), encoded by hpit:NCTC13334_00496.
- ATP + dTDP <-> ADP + TTP in the cytosol. Dtdp Phosphotransferase (EC 2.7.4.6), encoded by hpit:NCTC13334_01002.
- CDP + trdrd <-> dCDP + H2O + trdox in the cytosol. 2'-Deoxycytidine diphosphate:oxidized-thioredoxin 2'-oxidoreductase (EC 1.17.4.1), encoded by hpit:NCTC13334_01760 or saf:SULAZ_0115 or hpit:NCTC13334_01758.
- dCTP + Cytidine <-> CMP + H+ + dCDP in the cytosol. dCTP:cytidine 5'-phosphotransferase (EC 2.7.1.48), encoded by hpit:NCTC13334_01851.
- ATP + H+ + dCMP <-> ADP + dCDP in the cytosol. Cytidylate Kinase (EC 2.7.4.14, 2.7.4.25), encoded by hpit:NCTC13334_01410.
- ATP + dCDP <-> ADP + dCTP in the cytosol. Dcdp Phosphotransferase (EC 2.7.4.6), encoded by hpit:NCTC13334_01002.
- H2O + H+ + dCTP <-> NH3 + dUTP in the cytosol. Dctp Deaminase (EC 3.5.4.13), encoded by hpit:NCTC13334_01852.
- dUTP + H2O -> dUMP + PPi + 2 H+ in the cytosol. Dutp Pyrophosphatase (EC 3.6.1.19, 3.6.1.23), encoded by hpit:NCTC13334_00348 or cst:CLOST_0588 or hpit:NCTC13334_00189.
- H2O + dUMP -> Phosphate + Deoxyuridine in the cytosol. 5'-Nucleotidase (Dump) (EC 3.1.3.5), encoded by hpit:NCTC13334_01206 or hpit:NCTC13334_00295 or bana:BARAN1_0251 or hpit:NCTC13334_01255.
- Deoxyuridine + Phosphate <-> Uracil + deoxyribose-1-phosphate in the cytosol. deoxyuridine:orthophosphate 2-deoxy-D-ribosyltransferase (EC 2.4.2.1, 2.4.2.23, 2.4.2.3), encoded by hpit:NCTC13334_00361 or hpit:NCTC13334_00643.
- Uracil + PRPP -> PPi + H+ + UMP in the cytosol. UMP diphosphorylase (EC 2.4.2.9), encoded by hpit:NCTC13334_01162 or hpit:NCTC13334_00499.
- Phosphate + Uridine <-> Uracil + Ribose 1-phosphate in the cytosol. Uridine:Phosphate Alpha-D-Ribosyltransferase (EC 2.4.2.2, 2.4.2.3), encoded by hpit:NCTC13334_00643.
- H2O + H+ + Deoxycytidine <-> NH3 + Deoxyuridine in the cytosol. Deoxycytidine aminohydrolase (EC 3.5.4.14, 3.5.4.5), encoded by dau:Daud_2046 or hpit:NCTC13334_01611.
- ATP + Deoxyuridine <-> ADP + H+ + dUMP in the cytosol. ATP:deoxyuridine 5'-phosphotransferase (EC 2.7.1.21), encoded by hpit:NCTC13334_00405.
- 5-10-Methylenetetrahydrofolate + dUMP -> dTMP + Dihydrofolate in the cytosol. 5,10-Methylenetetrahydrofolate:dUMP C-methyltransferase (EC 2.1.1.45), encoded by hpit:NCTC13334_00078.
- dTMP + H2O -> Thymidine + Phosphate in the cytosol. 5'-nucleotidase (dTMP) (EC 3.1.3.35, 3.1.3.5), encoded by hpit:NCTC13334_01206 or hpit:NCTC13334_00295 or bana:BARAN1_0251 or hpit:NCTC13334_01255.
- Thymidine + ATP <-> dTMP + ADP + H+ in the cytosol. ATP:thymidine 5'-phosphotransferase (EC 2.7.1.21), encoded by hpit:NCTC13334_00405.
- ATP + H+ + dUMP <-> ADP + dUDP in the cytosol. ATP:dUMP phosphotransferase (EC 2.7.4.4, 2.7.4.9), encoded by hpit:NCTC13334_00496.
- UDP + trdrd <-> dUDP + H2O + trdox in the cytosol. 2'-Deoxyuridine 5'-diphosphate:oxidized-thioredoxin (EC 1.17.4.1), encoded by hpit:NCTC13334_01760 or saf:SULAZ_0115 or hpit:NCTC13334_01758.
- dUTP + Cytidine <-> CMP + H+ + dUDP in the cytosol. dUTP:cytidine 5'-phosphotransferase (EC 2.7.1.48), encoded by hpit:NCTC13334_01851.
- ATP + dUDP <-> ADP + dUTP in the cytosol. Dudp Phosphotransferase (EC 2.7.4.6), encoded by hpit:NCTC13334_01002.
- trdox + NADPH + H+ <-> trdrd + NADP in the cytosol. Thioredoxin Reductase (Nadph) (EC 1.6.4.5, 1.8.1.9), encoded by nge:Natgr_3698 or mhad:B586_16720 or hpit:NCTC13334_01223.
- dGTP + Cytidine <-> CMP + H+ + dGDP in the cytosol. dGTP:cytidine 5'-phosphotransferase (EC 2.7.1.48), encoded by hpit:NCTC13334_01851.
- H2O + H+ + Cytidine <-> NH3 + Uridine in the cytosol. Cytidine Deaminase (EC 3.5.4.5), encoded by dau:Daud_2046 or hpit:NCTC13334_01611.
- 2',3'-Cyclic CMP + H2O <-> 3'-CMP + H+ in the cytosol. 2',3'-Cyclic CMP 3'-nucleotidohydrolase (EC 3.1.4.16), encoded by hpit:NCTC13334_00690.
- H2O + 3'-CMP -> Cytidine + Phosphate in the cytosol. 3'-nucleotidase (3'-cMP) (EC 3.1.3.6), encoded by hpit:NCTC13334_00690.
- UTP + Cytidine <-> UDP + CMP + H+ in the cytosol. UTP:cytidine 5'-phosphotransferase (EC 2.7.1.48), encoded by hpit:NCTC13334_01851.
- ATP + Cytidine <-> ADP + CMP + H+ in the cytosol. ATP:cytidine 5'-phosphotransferase (EC 2.7.1.-, 2.7.1.213, 2.7.1.48), encoded by hpit:NCTC13334_01851.
- GTP + Cytidine <-> GDP + CMP + H+ in the cytosol. GTP:cytidine 5'-phosphotransferase (EC 2.7.1.-, 2.7.1.48), encoded by hpit:NCTC13334_01851.
- CMP + H2O <-> Cytosine + alpha-D-Ribose 5-phosphate in the cytosol. Cytidine-5'-Monophosphate Phosphoribohydrolase (EC 3.2.2.10), encoded by hpit:NCTC13334_01564.
- H2O + H+ + Cytosine -> NH3 + Uracil in the cytosol. Cytosine aminohydrolase (EC 3.5.4.1), encoded by bbay:A4V04_06110.
- H2O + 2 ATP + L-Glutamine + H2CO3 -> Carbamoylphosphate + 2 ADP + Phosphate + L-Glutamate + 2 H+ in the cytosol. CARBPSYN-RXN (EC 6.3.5.5), encoded by hpit:NCTC13334_00727 or hpit:NCTC13334_00729 or haxi:HAALTHF_04080n.
- Orotidylic acid + PPi + H+ <-> Orotate + PRPP in the cytosol. OPRT (EC 2.4.2.10), encoded by hpit:NCTC13334_00208.
- S-Dihydroorotate + Chinone <-> Orotate + Quinol in the cytosol. (S)-dihydroorotate:quinone oxidoreductase (EC 1.3.5.2), encoded by hpit:NCTC13334_01615.
- H2O + UDP-glucose -> 2 H+ + Glucose-1-phosphate + UMP in the cytosol. Udpglucose Pyrophosphohydrolase (EC 3.6.1.45, 3.6.1.8, 3.6.1.9), encoded by hpit:NCTC13334_00467.
- dCMP + H2O -> Deoxycytidine + Phosphate in the cytosol. 5'-Nucleotidase (Dcmp) (EC 3.1.3.-, 3.1.3.5), encoded by hpit:NCTC13334_01206 or hpit:NCTC13334_00295 or bana:BARAN1_0251 or hpit:NCTC13334_01255.
- H2O + CMP -> Phosphate + Cytidine in the cytosol. Cytidine-5'-Monophosphate Phosphohydrolase (EC 3.1.3.5, 3.1.3.91), encoded by hpit:NCTC13334_01206 or hpit:NCTC13334_00295 or bana:BARAN1_0251.
- 5-Methylcytosine + H2O + H+ <-> Thymine + NH3 in the cytosol. 5-Methylcytosine aminohydrolase (EC 3.5.4.1), encoded by bbay:A4V04_06110.
- ATP + CMP + H+ <-> ADP + CDP in the cytosol. Cytidylate Kinase (EC 2.7.4.14, 2.7.4.25), encoded by hpit:NCTC13334_01410.
- ATP + CDP <-> ADP + CTP in the cytosol. ATP:CDP phosphotransferase (EC 2.7.4.6), encoded by hpit:NCTC13334_01002.
- CTP + H2O -> PPi + CMP + 2 H+ in the cytosol. Ctp Diphosphohydrolase (Diphosphate-Forming) (EC 3.6.1.-, 3.6.1.65, 3.6.1.8), encoded by hpit:NCTC13334_00467.
- H2O + CTP + H+ <-> NH3 + UTP in the cytosol. CTP aminohydrolase (EC 3.5.4.13), encoded by hpit:NCTC13334_01852.
- H2O + ATP + L-Glutamine + UTP -> ADP + Phosphate + L-Glutamate + CTP + 2 H+ in the cytosol. CTP synthase (EC 6.3.4.2), encoded by hhm:BN341_18130 or hpit:NCTC13334_00986.
- ATP + NH3 + UTP -> ADP + Phosphate + CTP + 2 H+ in the cytosol. Utp:Ammonia Ligase (Adp-Forming) (EC 6.3.4.2), encoded by hhm:BN341_18130 or hpit:NCTC13334_00986.
- H2O + UTP -> UMP + PPi + 2 H+ in the cytosol. Uridine triphosphate pyrophosphohydrolase (EC 3.6.1.19, 3.6.1.8), encoded by hpit:NCTC13334_00467.
- ATP + UDP <-> ADP + UTP in the cytosol. ATP:UDP phosphotransferase (EC 2.7.4.6), encoded by hpit:NCTC13334_01002.
- H+ + Orotidylic acid -> CO2 + UMP in the cytosol. ODCase (EC 4.1.1.23), encoded by hpit:NCTC13334_01415.
- 2'-Deoxy-5-hydroxymethylcytidine-5'-diphosphate + ATP <-> 2'-Deoxy-5-hydroxymethylcytidine-5'-triphosphate + ADP in the cytosol. Atp:2'-Deoxy-5-Hydroxymethylcytidine-5'-Diphosphate Phosphotransferase (EC 2.7.4.6), encoded by hpit:NCTC13334_01002.
- Hydracrylic acid + NADP <-> 3-Oxopropanoate + NADPH + H+ in the cytosol. 3-Hydroxypropionate:Nadp+ Oxidoreductase (EC 1.1.1.-, 1.1.1.298), encoded by hpit:NCTC13334_01782.